# Streptomycin biosynthesis - Methylobacterium sp. DM1
KEGG pathway metd00521
Organism: Methylobacterium sp. DM1 (Prokaryotes > Bacteria > Alphaproteobacteria > Methylobacterium)
Genes are placed on KEGG's reference pathway by orthology. The organism may not use every step.
Class: Metabolism > Biosynthesis of other secondary metabolites

Streptomycin is an aminocyclitol-aminoglycoside antibiotic produced by Streptomyces griseus. Streptomycin consists of aminocyclitol (streptidine), 6-deoxyhexose (streptose), and N-methyl-L-glucosamine moieties, which are formed by independent biosynthetic pathways. All of the moieties are derived from D-glucose. The streptidine moiety is synthesized via myo-inositol, which is then oxidized at C-1 and transaminated to give scyllo-inosamine. After phosphorylation, the compound is transamidinated by arginine. The same procedure is repeated at the C-3 position. The streptose moiety is made from D-glucose via a dTDP-glucose pathway. The exact biosynthetic route for the N-methyl-L-glucosamine moiety is unknown, though the biosynthetic gene cluster have been proposed.

## dTDP-L-Rha biosynthesis, Glc-1P => dTDP-L-Rha (module M00793, complete in this genome)
1) D-Glucose 1-phosphate => dTDP-glucose. dTTP + D-Glucose 1-phosphate <=> Diphosphate + dTDP-glucose (R02328, EC 2.7.7.24). Catalysed by glucose-1-phosphate thymidylyltransferase: rfbA (C0214_13415).
2) dTDP-glucose => dTDP-4-oxo-6-deoxy-D-glucose. dTDP-glucose <=> dTDP-4-oxo-6-deoxy-D-glucose + H2O (R06513, EC 4.2.1.46). Catalysed by dTDP-glucose 4,6-dehydratase: rfbB (C0214_13405).
3) dTDP-4-oxo-6-deoxy-D-glucose <=> dTDP-4-dehydro-beta-L-rhamnose (R06514, EC 5.1.3.13). Catalysed by dTDP-4-dehydrorhamnose 3,5-epimerase: rfbC (C0214_13400), C0214_03560.
4) dTDP-4-dehydro-beta-L-rhamnose => dTDP-L-rhamnose. dTDP-L-rhamnose + NADP+ <=> dTDP-4-dehydro-beta-L-rhamnose + NADPH + H+ (R02777, EC 1.1.1.133). Catalysed by dTDP-4-dehydrorhamnose reductase: rfbD (C0214_13410).

## Further reactions
  D-Glucose 1-phosphate <=> D-Glucose 6-phosphate (R08639, EC 5.4.2.2). Catalysed by phosphoglucomutase: C0214_16070; phosphomannomutase / phosphoglucomutase: C0214_22640.
  D-Glucose 6-phosphate <=> 1D-myo-Inositol 3-phosphate (R07324, EC 5.5.1.4). Catalysed by myo-inositol-1-phosphate synthase: C0214_05520, C0214_15050.
  1D-myo-Inositol 3-phosphate => myo-Inositol. 1D-myo-Inositol 3-phosphate + H2O <=> myo-Inositol + Orthophosphate (R01187, EC 3.1.3.25). Catalysed by myo-inositol-1(or 4)-monophosphatase: C0214_02465, C0214_03785.
  D-Glucose => D-Glucose 6-phosphate. ATP + D-Glucose <=> ADP + D-Glucose 6-phosphate (R00299, EC 2.7.1.2). Catalysed by glucokinase: C0214_24255.

## Compounds on the reference map, across all species
D-Glucose; D-Glucose 6-phosphate; D-Glucose 1-phosphate; myo-Inositol; Streptomycin; dTDP-4-dehydro-beta-L-rhamnose; 2,4,6/3,5-Pentahydroxycyclohexanone; dTDP-glucose; Streptidine 6-phosphate; Streptomycin 6-phosphate; 1-Amino-1-deoxy-scyllo-inositol; Dihydrostreptomycin 6-phosphate; 1-Amino-1-deoxy-scyllo-inositol 4-phosphate; 1-Guanidino-1-deoxy-scyllo-inositol 4-phosphate; 1D-1-Guanidino-3-amino-1,3-dideoxy-scyllo-inositol; dTDP-L-rhamnose; dTDP-L-dihydrostreptose; 1D-myo-Inositol 3-phosphate; 1-Guanidino-1-deoxy-scyllo-inositol; 1D-1-Guanidino-1-deoxy-3-dehydro-scyllo-inositol; O-(1->4)-alpha-L-Dihydrostreptosyl-streptidine 6-phosphate; NDP-N-methyl-L-glucosamine; N1-Amidinostreptamine 6-phosphate; dTDP-4-oxo-6-deoxy-D-glucose

## Modules complete in this genome
  dTDP-L-Rha biosynthesis, Glc-1P => dTDP-L-Rha (M00793)

## Related pathways
  Polyketide sugar unit biosynthesis
